One subsystem of Path2Models BMID000000141170, a genome-scale metabolic model of Vibrio parahaemolyticus serotype O3:K6 (strain RIMD 2210633): 2 reactions and 4 genes.
The model assigns no subsystems; reactions are grouped by the KEGG pathway of their KEGG reaction, so a group may be only a fragment of its pathway. Arrows are two-way because the pipeline did not curate directions.

1. Digalactosylceramide galactohydrolase, EC 3.2.1.22
   H2O + lactosyl-N-acylsphingosine <=> D-galactosyl-N-acylsphingosine + D-galactopyranose  (intracellular)
   Genes: VP_RS05650 [VP1163]

2. Sulfatide sulfohydrolase, EC 3.1.6.1, 3.1.6.8
   2 H(+) + D-galactosyl-N-acylsphingosine + sulfate <=> galactosylceramide sulfate + H2O  (intracellular)
   Genes: VP_RS18080 [VPA0600] or VP_RS18450 [VPA0680] or VP_RS18465 [VPA0683]

Subsystem: Sphingolipid metabolism